Pathway: beta-Lactam resistance - Streptococcus parasanguinis FW213
KEGG pathway scf01501
Organism: Streptococcus parasanguinis FW213 (Prokaryotes > Bacteria > Bacilli > Streptococcus)
Derived from the reference map by orthology, which does not show that the pathway is active here.
Class: Human Diseases > Drug resistance: antimicrobial

Interactions and regulation (reference wiring, genes placed by orthology):
* Spaf_0010 [ampC] inhibits beta-Lactam antibiotics.
* beta-Lactam antibiotics inhibits pbp1A, Spaf_0276 [pbp1b], Spaf_1999 [pbp2A], pbpB and pbpX.
* beta-Lactam antibiotics indirectly activates aliA group (aliA, Spaf_1301 [oppA], Spaf_0657 [oppA], Spaf_0679 [oppA], Spaf_0529 [oppA], Spaf_0530 [oppB], Spaf_0531 [oppC], Spaf_0532 [oppD], Spaf_0533 [oppF]).
* aliA group indirectly activates nagZ3/Spaf_1777 [nagZ].

Genes:
* Spaf_1777: beta-hexosamidase a, glycoside hydrolase family 3 [K01207; EC 3.2.1.52]
* nagZ3 (Spaf_1316): Beta-hexosamidase A [K01207; EC 3.2.1.52]
* Spaf_0010: Beta-lactamase class A [K01467; EC 3.5.2.6]
* aliA (Spaf_0362): AliA protein [K15580]
* Spaf_1301: Oligopeptide-binding lipoprotein precursor [K15580]
* Spaf_0657: ABC-type oligopeptide transport system, periplasmic component [K15580]
* Spaf_0679: ABC-type oligopeptide transport system, periplasmic component [K15580]
* Spaf_0529: ABC-type oligopeptide transporter, periplasmic component [K15580]
* Spaf_0530: Oligopeptide transport system permease protein [K15581]
* Spaf_0531: Oligopeptide transport system permease protein [K15582]
* Spaf_0532: Oligopeptide transport ATP-binding protein [K15583]
* Spaf_0533: Oligopeptide transport ATP-binding protein [K10823]
* pbp1A (Spaf_0214): Penicillin-binding protein 1A [K05366; EC 2.4.99.28, 3.4.16.4]
* Spaf_0276: Membrane carboxypeptidase [K03693]
* Spaf_1999: penicillin-binding protein 2A [K12555; EC 2.4.99.28, 3.4.16.4]
* pbpB (Spaf_0684): Penicillin-binding protein 2B [K00687]
* pbpX (Spaf_0202): Penicillin-binding protein 2X [K12556]
